Cardiolipin Biosynthesis CL(a-13:0/i-16:0/a-25:0/i-14:0) (SMP0046642, PW047548)

Organism: Homo sapiens
Category: Disease

Description:
Cardiolipin (CL) is an important component of the inner mitochondrial membrane where it constitutes about 20% of the total lipid composition. It is essential for the optimal function of numerous enzymes that are involved in mitochondrial energy metabolism. (Wikipedia) Cardiolipin biosynthesis occurs mainly in the mitochondria, but there also exists an alternative synthesis route for CDP-diacylglycerol that takes place in the endoplasmic reticulum. This second route may supplement this pathway. All membrane-localized enzymes are coloured dark green in the image. First, dihydroxyacetone phosphate (or glycerone phosphate) from glycolysis is used by the cytosolic enzyme glycerol-3-phosphate dehydrogenase [NAD(+)] to synthesize sn-glycerol 3-phosphate. Second, the mitochondrial outer membrane enzyme glycerol-3-phosphate acyltransferase esterifies an acyl-group to the sn-1 position of sn-glycerol 3-phosphate to form 1-acyl-sn-glycerol 3-phosphate (lysophosphatidic acid or LPA). Third, the enzyme 1-acyl-sn-glycerol-3-phosphate acyltransferase converts LPA into phosphatidic acid (PA or 1,2-diacyl-sn-glycerol 3-phosphate) by esterifying an acyl-group to the sn-2 position of the glycerol backbone. PA is then transferred to the inner mitochondrial membrane to continue cardiolipin synthesis. Fourth, magnesium-dependent phosphatidate cytidylyltransferase catalyzes the conversion of PA into CDP-diacylglycerol. Fifth, CDP-diacylglycerol--glycerol-3-phosphate 3-phosphatidyltransferase synthesizes phosphatidylglycerophosphate (PGP). Sixth, phosphatidylglycerophosphatase and protein-tyrosine phosphatase dephosphorylates PGP to form phosphatidylglycerol (PG). Last, cardiolipin synthase catalyzes the synthesis of cardiolipin by transferring a phosphatidyl group from a second CDP-diacylglycerol to PG. It requires a divalent metal cation cofactor. Newly synthesized cardiolipins undergo remodeling, a process carried out by the enzyme tafazzin. A mutated tafazzin gene disrupts this post-synthetic remodeling and causes Barth syndrome (BTHS), an X-linked human disease (PMID: 16973164). BTHS patients seem to lack acyl specificity and consequently, many potential cardiolipin species can exist (PMID: 16226238).

Steps:
1. NADH + Dihydroxyacetone phosphate + Hydrogen Ion => NAD + Glycerol 3-phosphate; catalyst: Glycerol-3-phosphate dehydrogenase [NAD(+)], cytoplasmic (GPD1)
2. Anteisotridecanoyl-CoA + Glycerol 3-phosphate => Coenzyme A + LPA(a-13:0/0:0); catalyst: Glycerol-3-phosphate acyltransferase 1, mitochondrial (GPAM)
3. Isohexadecanoyl-CoA + LPA(a-13:0/0:0) => Coenzyme A + PA(a-13:0/i-16:0); catalyst: 1-acyl-sn-glycerol-3-phosphate acyltransferase epsilon (AGPAT5)
4. Cytidine triphosphate + PA(a-13:0/i-16:0) => CDP-DG(a-13:0/i-16:0) + Pyrophosphate; catalyst: Phosphatidate cytidylyltransferase 2 (CDS2); EC 2.7.7.41
5. CDP-DG(a-13:0/i-16:0) + Glycerol 3-phosphate => Cytidine monophosphate + PGP(a-13:0/i-16:0); catalyst: CDP-diacylglycerol--glycerol-3-phosphate 3-phosphatidyltransferase, mitochondrial (PGS1); EC 2.7.8.5
6. Water + PGP(a-13:0/i-16:0) => Phosphate + PG(a-13:0/i-16:0); catalyst: Phosphatidylglycerophosphatase and protein-tyrosine phosphatase 1 (PTPMT1)
7. CDP-DG(a-25:0/i-14:0) + PG(a-13:0/i-16:0) => Cytidine monophosphate + CL(a-13:0/i-16:0/a-25:0/i-14:0); catalyst: Cardiolipin synthase (CRLS1)

Linked pathways:
Glycolysis via Dihydroxyacetone phosphate

Proteins:
Phosphatidate cytidylyltransferase 2 (CDS2, O95674); Cardiolipin synthase (CRLS1, Q9UJA2); CDP-diacylglycerol--glycerol-3-phosphate 3-phosphatidyltransferase, mitochondrial (PGS1, Q32NB8); Glycerol-3-phosphate acyltransferase 1, mitochondrial (GPAM, Q9HCL2); Glycerol-3-phosphate dehydrogenase [NAD(+)], cytoplasmic (GPD1, P21695); Phosphatidylglycerophosphatase and protein-tyrosine phosphatase 1 (PTPMT1, Q8WUK0); 1-acyl-sn-glycerol-3-phosphate acyltransferase epsilon (AGPAT5, Q9NUQ2)

Metabolites:
Anteisotridecanoyl-CoA; CDP-DG(a-13:0/i-16:0); CDP-DG(a-25:0/i-14:0); CL(a-13:0/i-16:0/a-25:0/i-14:0); Coenzyme A; Cytidine monophosphate; Cytidine triphosphate; Dihydroxyacetone phosphate; Glycerol 3-phosphate; Hydrogen Ion; Isohexadecanoyl-CoA; LPA(a-13:0/0:0); NAD; NADH; PA(a-13:0/i-16:0); PG(a-13:0/i-16:0); PGP(a-13:0/i-16:0); Phosphate; Pyrophosphate; Water

References:
PMID 16678169, PMID 21173190, PMID 22409430, PMID 18238778, PMID 16460752, PMID 24549054, PMID 7772607, PMID 14702039, PMID 17974005